Cardiolipin Biosynthesis CL(18:0/18:1(11Z)/22:6(4Z,7Z,10Z,13Z,16Z,19Z)/18:0) (SMP0028148, PW029025)

Organism: Homo sapiens
Category: Metabolic

Summary:
Cardiolipin (CL) is an important component of the inner mitochondrial membrane where it constitutes about 20% of the total lipid composition. It is essential for the optimal function of numerous enzymes that are involved in mitochondrial energy metabolism. (Wikipedia) Cardiolipin biosynthesis occurs mainly in the mitochondria, but there also exists an alternative synthesis route for CDP-diacylglycerol that takes place in the endoplasmic reticulum. This second route may supplement this pathway. All membrane-localized enzymes are coloured dark green in the image. First, dihydroxyacetone phosphate (or glycerone phosphate) from glycolysis is used by the cytosolic enzyme glycerol-3-phosphate dehydrogenase [NAD(+)] to synthesize sn-glycerol 3-phosphate. Second, the mitochondrial outer membrane enzyme glycerol-3-phosphate acyltransferase esterifies an acyl-group to the sn-1 position of sn-glycerol 3-phosphate to form 1-acyl-sn-glycerol 3-phosphate (lysophosphatidic acid or LPA). Third, the enzyme 1-acyl-sn-glycerol-3-phosphate acyltransferase converts LPA into phosphatidic acid (PA or 1,2-diacyl-sn-glycerol 3-phosphate) by esterifying an acyl-group to the sn-2 position of the glycerol backbone. PA is then transferred to the inner mitochondrial membrane to continue cardiolipin synthesis. Fourth, magnesium-dependent phosphatidate cytidylyltransferase catalyzes the conversion of PA into CDP-diacylglycerol. Fifth, CDP-diacylglycerol--glycerol-3-phosphate 3-phosphatidyltransferase synthesizes phosphatidylglycerophosphate (PGP). Sixth, phosphatidylglycerophosphatase and protein-tyrosine phosphatase dephosphorylates PGP to form phosphatidylglycerol (PG). Last, cardiolipin synthase catalyzes the synthesis of cardiolipin by transferring a phosphatidyl group from a second CDP-diacylglycerol to PG. It requires a divalent metal cation cofactor.

Proteins:
Phosphatidate cytidylyltransferase 2 (CDS2, O95674); Cardiolipin synthase (CRLS1, Q9UJA2); CDP-diacylglycerol--glycerol-3-phosphate 3-phosphatidyltransferase, mitochondrial (PGS1, Q32NB8); Glycerol-3-phosphate acyltransferase 1, mitochondrial (GPAM, Q9HCL2); Glycerol-3-phosphate dehydrogenase [NAD(+)], cytoplasmic (GPD1, P21695); Phosphatidylglycerophosphatase and protein-tyrosine phosphatase 1 (PTPMT1, Q8WUK0); 1-acyl-sn-glycerol-3-phosphate acyltransferase epsilon (AGPAT5, Q9NUQ2)

Metabolites:
CDP-DG(18:0/18:1(11Z)); CDP-DG(22:6(4Z,7Z,10Z,13Z,16Z,19Z)/18:0); CL(18:0/18:1(11Z)/22:6(4Z,7Z,10Z,13Z,16Z,19Z)/18:0); Coenzyme A; Cytidine monophosphate; Cytidine triphosphate; Dihydroxyacetone phosphate; Glycerol 3-phosphate; Hydrogen Ion; LPA(18:0/0:0); NAD; NADH; PA(18:0/18:1(11Z)); PG(18:0/18:1(11Z)); PGP(18:0/18:1(11Z)); Phosphate; Pyrophosphate; Stearoyl-CoA; Water; cis-Vaccenoyl-CoA

Steps:
1. NADH + Dihydroxyacetone phosphate + Hydrogen Ion => NAD + Glycerol 3-phosphate; enzyme: Glycerol-3-phosphate dehydrogenase [NAD(+)], cytoplasmic (GPD1)
2. Stearoyl-CoA + Glycerol 3-phosphate => Coenzyme A + LPA(18:0/0:0); enzyme: Glycerol-3-phosphate acyltransferase 1, mitochondrial (GPAM)
3. LPA(18:0/0:0) + cis-Vaccenoyl-CoA => Coenzyme A + PA(18:0/18:1(11Z)); enzyme: 1-acyl-sn-glycerol-3-phosphate acyltransferase epsilon (AGPAT5)
4. Cytidine triphosphate + PA(18:0/18:1(11Z)) => CDP-DG(18:0/18:1(11Z)) + Pyrophosphate; enzyme: Phosphatidate cytidylyltransferase 2 (CDS2); EC 2.7.7.41
5. CDP-DG(18:0/18:1(11Z)) + Glycerol 3-phosphate => Cytidine monophosphate + PGP(18:0/18:1(11Z)); enzyme: CDP-diacylglycerol--glycerol-3-phosphate 3-phosphatidyltransferase, mitochondrial (PGS1); EC 2.7.8.5
6. Water + PGP(18:0/18:1(11Z)) => PG(18:0/18:1(11Z)) + Phosphate; enzyme: Phosphatidylglycerophosphatase and protein-tyrosine phosphatase 1 (PTPMT1)
7. PG(18:0/18:1(11Z)) + CDP-DG(22:6(4Z,7Z,10Z,13Z,16Z,19Z)/18:0) => Cytidine monophosphate + CL(18:0/18:1(11Z)/22:6(4Z,7Z,10Z,13Z,16Z,19Z)/18:0); enzyme: Cardiolipin synthase (CRLS1)

Linked pathways:
Glycolysis via Dihydroxyacetone phosphate

References:
PMID 16678169, PMID 21173190, PMID 22409430, PMID 18238778, PMID 16460752, PMID 24549054, PMID 7772607, PMID 14702039, PMID 17974005